A KEGG organism pathway
Organism: Anaeromyxobacter sp. K (Prokaryotes > Bacteria > Myxococcota > Anaeromyxobacter)
The steps and any description are KEGG's general ones. This genome's genes are matched to them by orthology.
Only part of this genome's gene assignments is listed here.

Genes
- AnaeK_1648: isocitrate dehydrogenase, NADP-dependent [K00031; EC 1.1.1.42]
- AnaeK_2214: pyruvate carboxyltransferase [K01640; EC 4.1.3.4]
- AnaeK_0984: AMP-dependent synthetase and ligase [K01897; EC 6.2.1.3]
- AnaeK_1224: AMP-dependent synthetase and ligase [K01897; EC 6.2.1.3]
- AnaeK_1505: Long-chain-fatty-acid--CoA ligase [K01897; EC 6.2.1.3]
- AnaeK_1524: AMP-dependent synthetase and ligase [K01897; EC 6.2.1.3]
- AnaeK_2423: AMP-dependent synthetase and ligase [K01897; EC 6.2.1.3]
- AnaeK_2866: AMP-dependent synthetase and ligase [K01897; EC 6.2.1.3]
- AnaeK_1927: manganese and iron superoxide dismutase [K04564; EC 1.15.1.1]

This pathway is Peroxisome - Anaeromyxobacter sp. K.
KEGG pathway ank04146
Class: Cellular Processes > Transport and catabolism
